Methionine and cysteine metabolism in Escherichia coli 97 0010
Subsystem of AGORA2 Escherichia coli 97 0010, a genome-scale metabolic model of Escherichia coli 97 0010, version 2.01. It holds 30 reactions and 42 genes.

1. homoserine O-succinyltransferase (HSST), EC 2.3.1.46
   L-homoserine + Succinyl-CoA → CoA + O-Succinyl-L-homoserine  (cytosol)
   Genes: 1005419.3.4833.peg

2. O-succinylhomoserine lyase reversible (SHSL1r), EC 4.2.99.9
   L-cysteine + O-Succinyl-L-homoserine ⇌ L-cystathionine + H+ + Succinate  (cytosol)
   Genes: EC970010_RS26090 or WP_001301705.1

3. cystathionine b-lyase (CYSTL), EC 4.4.1.8
   L-cystathionine + H2O → L-homocysteine + Ammonium + Pyruvate  (cytosol)
   Genes: EC970010_RS20530 or WP_001302355.1

4. Adenosylhomocysteinase (AHC), EC 3.3.1.1
   S-Adenosyl-L-homocysteine + H2O ⇌ Adenosine + L-homocysteine  (cytosol)
   Genes: WP_000891621.1

5. Cystathionine Beta-Synthase (CYSTS), EC 4.2.1.22
   L-homocysteine + L-serine → L-cystathionine + H2O  (cytosol)
   Genes: 1005419.3.3114_5.peg or 1005419.3.3120_7.peg

6. Methionine Synthase (METS), EC 2.1.1.13
   5-Methyltetrahydrofolate + L-homocysteine → H+ + L-methionine + 5,6,7,8-Tetrahydrofolate  (cytosol)
   Genes: 1005419.3.4839.peg

7. Methionine Adenosyltransferase (METAT), EC 2.5.1.6
   ATP + H2O + L-methionine → S-Adenosyl-L-methionine + phosphate + Diphosphate  (cytosol)
   Genes: EC970010_RS32610 or EC970010_RS20150

8. Methyltransferase (5MTHCYST), EC 2.1.1.-
   5 Methyltetrahydropteroyltri L glutamate + S-Adenosyl-L-homocysteine + H+ ⇌ S-Adenosyl-L-methionine + Tetrahydropteroyltri L glutamate  (cytosol)
   Genes: EC970010_RS25475 or WP_000153902.1

9. S-adenosyl-L-methionine:(S)-coclaurine-N-methyltransferase (AMETCMT)
   S-Adenosyl-L-methionine + (S)-Coclaurine ⇌ S-Adenosyl-L-homocysteine + H+ + (S)-N-Methylcoclaurine  (cytosol)
   Genes: WP_001286577.1 or EC970010_RS11270

10. S-adenosylhomocysteine nucleosidase reversible (AHCYSNS_r), EC 3.2.2.9
   S-Adenosyl-L-homocysteine + H2O ⇌ Adenine + S-Ribosyl-L-homocysteine  (cytosol)
   Genes: EC970010_RS01195 and EC970010_RS01195

11. S-ribosylhomocysteine cleavage enzyme (RHCCE), EC 4.4.1.21
   S-Ribosyl-L-homocysteine → 4,5-dihydroxy-2,3-pentanedione + L-homocysteine  (cytosol)
   Genes: EC970010_RS18705 or WP_001130215.1

12. 5 methyltetrahydropteroyltriglutamate homocysteine S methyltransferase (MTHPTGHM), EC 2.1.1.14
   5 Methyltetrahydropteroyltri L glutamate + L-homocysteine → L-methionine + Tetrahydropteroyltri L glutamate  (cytosol)
   Genes: 1005419.3.4651_18.peg

13. methionine g lyase (METGL), EC 4.4.1.11
   H2O + L-methionine → 2-Oxobutanoate + Methanethiol + Ammonium  (cytosol)
   Genes: EC970010_RS13910

14. O-succinylhomoserine lyase (elimination), reversible (SHSL4r), EC 4.2.99.9
   H2O + O-Succinyl-L-homoserine ⇌ 2-Oxobutanoate + H+ + Ammonium + Succinate  (cytosol)
   Genes: WP_001301705.1 or EC970010_RS26090

15. L-methionine methanethiol-lyase (METML)
   L-methionine ⇌ 2-Aminobut-2-enoate + Methanethiol  (cytosol)
   Genes: EC970010_RS13910

16. L-methionine-S-oxide reductase, reversible (METSOXR1r), EC 1.8.4.13, 1.8.4.14
   L-Methionine Sulfoxide + Reduced thioredoxin ⇌ H2O + L-methionine + Oxidized thioredoxin  (cytosol)
   Genes: EC970010_RS27580

17. cysteine synthase (Thiosulfate) (CYSS3r), EC 2.5.1.47
   O-Acetyl-L-serine + Reduced thioredoxin + thiosulfate(2-) ⇌ Acetate + L-cysteine + H+ + Sulfite + Oxidized thioredoxin  (cytosol)
   Genes: EC970010_RS17395

18. Cysteine Desulfhydrase (CYSDS), EC 4.4.1.1
   L-cysteine + H2O → Hydrogen sulfide + Ammonium + Pyruvate  (cytosol)
   Genes: WP_001302355.1 or EC970010_RS20530

19. cysteine synthase (CYSS), EC 2.5.1.47
   O-Acetyl-L-serine + Hydrogen sulfide → Acetate + L-cysteine + H+  (cytosol)
   Genes: 1005419.3.3114_5.peg or 1005419.3.3120_7.peg

20. Cysteine Transaminase (CYSTA), EC 2.6.1.1, 2.6.1.3
   2-Oxoglutarate + L-cysteine ⇌ L-glutamate + 3-mercaptopyruvate  (cytosol)
   Genes: WP_000612040.1

21. 2-keto-4-methylthiobutyrate transamination (UNK3), EC 2.6.1.5, 2.6.1.57
   2-keto-4-methylthiobutyrate + L-glutamate → 2-Oxoglutarate + L-methionine  (cytosol)
   Genes: EC970010_RS03760

22. 3-Mercaptopyruvate:Cyanide Sulfurtransferase (HMR_6515), EC 2.8.1.2
   3-mercaptopyruvate + Sulfite → Pyruvate + thiosulfate(2-)  (cytosol)
   Genes: WP_000951221.1 or EC970010_RS04970

23. 3-sulfolactate bisulfite-lyase (SLBSL)
   3-Sulfolactate ⇌ H+ + Pyruvate + Sulfite  (cytosol)
   Genes: WP_001237796.1 or EC970010_RS12350

24. 3-Mercaptolactate:NAD+ Oxidoreductase (MCLOR), EC 1.1.1.27
   3-Mercaptolactate + NAD+ ⇌ H+ + 3-mercaptopyruvate + NADH  (cytosol)
   Genes: EC970010_RS23975

25. 3-Mercaptopyruvate Sulfurtransferase (MCPST), EC 2.8.1.2
   hydrogen cyanide + 3-mercaptopyruvate → H+ + Pyruvate + thiocyanate  (cytosol)
   Genes: EC970010_RS04970 or WP_000951221.1

26. O-Acetyl-L-homoserine succinate-lyase (adding cysteine) (METB1), EC 2.5.1.48
   O-Acetyl-L-homoserine + L-cysteine → Acetate + L-cystathionine + H+  (cytosol)
   Genes: 1005419.3.4768.peg

27. S-adenosyl-L-methionine:S-adenosyl-L-methionine 3-amino-3-carboxypropyltransferase (AMTH3A3CPT)
   3 S-Adenosyl-L-methionine ⇌ 3 5-Methylthioadenosine + 4 H+ + Nicotianamine  (cytosol)
   Genes: EC970010_RS17395

28. RE3009C
   Phosphoadenosine phosphosulfate + Reduced thioredoxin → 2 H+ + adenosine 3,5-bismonophosphate(4-) + Sulfite + Oxidized thioredoxin  (cytosol)
   Genes: (unknown gene and EC970010_RS19085) or (WP_000534648.1 or WP_000526515.1 or WP_000213028.1)

29. Serine acetyltransferase (EC 2.3.1.30) (SERATi)
   Acetyl-CoA + L-serine → O-Acetyl-L-serine + CoA  (cytosol)
   Genes: 1005419.3.2466_1.peg or 1005419.3.434_4.peg or 1005419.3.4403_1.peg

30. L-Serine Ammonia-Lyase Ec:4.3.1.17 (r0060)
   L-serine → Ammonium + Pyruvate  (cytosol)
   Genes: (WP_000624305.1 or WP_000622104.1) or ((EC970010_RS13210 or EC970010_RS19280 or EC970010_RS21055) and (EC970010_RS19280 or EC970010_RS13210 or EC970010_RS21055))

Genes: EC970010_RS25475, WP_000153902.1, WP_000891621.1, EC970010_RS01195, WP_001286577.1, EC970010_RS11270, EC970010_RS17395, WP_001302355.1, EC970010_RS20530, 1005419.3.3114_5.peg, 1005419.3.3120_7.peg, WP_000612040.1, WP_000951221.1, EC970010_RS04970, 1005419.3.4833.peg, EC970010_RS23975, EC970010_RS32610, EC970010_RS20150, 1005419.3.4768.peg, EC970010_RS13910, 1005419.3.4839.peg, EC970010_RS27580, 1005419.3.4651_18.peg, EC970010_RS19085, WP_000534648.1, WP_000526515.1, WP_000213028.1, EC970010_RS18705, WP_001130215.1, 1005419.3.2466_1.peg, 1005419.3.434_4.peg, 1005419.3.4403_1.peg, EC970010_RS26090, WP_001301705.1, WP_001237796.1, EC970010_RS12350, EC970010_RS03760, WP_000624305.1, WP_000622104.1, EC970010_RS13210, EC970010_RS19280, EC970010_RS21055